type IV lipoteichoic acid biosynthesis (S. pneumoniae) in Ectocarpus
Subsystem of fwgem Ectocarpus sp6 SP, a genome-scale metabolic model of Ectocarpus. It holds 3 reactions and 11 genes.

1. CTP:D-ribitol-5-phosphate cytidylyltransferase
   CTP + D-ribitol 5-phosphate + H+ -> CDP-ribitol + diphosphate  (cytosol)
   Genes: Ecto_sp6_S_contig261_8055_1 and Ecto_sp6_S_contig348_10279_1

2. choline kinase
   choline + ATP -> H+ + phosphocholine + ADP  (cytosol)
   Genes: (Ecto_sp6_S_contig49_12998_1) or (Ecto_sp6_S_contig21_6547_1) or (Ecto_sp6_S_contig54_14007_1) or (Ecto_sp6_S_contig119_1900_1) or (Ecto_sp6_S_contig86_17713_1 and Ecto_sp6_S_contig87_17849_1 and Ecto_sp6_S_contig54_14007_1 and Ecto_sp6_S_contig86_17712_1)

3. CTP:choline-phosphate cytidylyltransferase
   CTP + phosphocholine + H+ -> CDP-choline + diphosphate  (cytosol)
   Genes: (Ecto_sp6_S_contig13_2764_1) or (Ecto_sp6_S_contig72_16392_1)